Valine, leucine and isoleucine biosynthesis in Mycobacterium gilvum (strain PYR-GCK)
Subsystem of Path2Models BMID000000141073, a genome-scale metabolic model of Mycobacterium gilvum (strain PYR-GCK). It holds 24 reactions and 24 genes.
The model assigns no subsystems; reactions are grouped by the KEGG pathway of their KEGG reaction, so a group may be only a fragment of its pathway. Arrows are two-way because the pipeline did not curate directions.

reaction | equation | compartment | EC | gene rule | PMID
R03898 | H2O + citraconate(2-) <=> D-erythro-3-methylmalate(2-) | intracellular | 4.2.1.35 | Mflv_4226 or Mflv_4227 | -
(2R,3S)-3-methylmalate:NAD+ oxidoreductase | NADH(2-) + CO(2) + 2-oxobutanoate <=> D-erythro-3-methylmalate(2-) + NAD(+) | intracellular | 1.1.1.85, 1.1.1.n5 | Mflv_4233 | -
3-Isopropylmalate:NAD+ oxidoreductase | H(+) + NADH(2-) + (2S)-2-isopropyl-3-oxosuccinate(2-) <=> NAD(+) + (2R,3S)-3-isopropylmalate(2-) | intracellular | 1.1.1.85 | Mflv_4233 or MetaCyc_GHK8_4281_MONOMER | -
3-Isopropylmalate hydro-lyase | (2R,3S)-3-isopropylmalate(2-) <=> 2-isopropylmaleate(2-) + H2O | intracellular | 4.2.1.33 | Mflv_4226 or Mflv_4227 or MetaCyc_GHK8_4272_MONOMER or MetaCyc_GHK8_4273_MONOMER | -
2-Isopropylmalate hydro-lyase | (2S)-2-isopropylmalate(2-) <=> 2-isopropylmaleate(2-) + H2O | intracellular | 4.2.1.33 | Mflv_4226 or Mflv_4227 or MetaCyc_GHK8_4272_MONOMER or MetaCyc_GHK8_4273_MONOMER | -
L-leucine:NAD+ oxidoreductase (deaminating) | H(+) + NADH(2-) + NH4(+) + 4-methyl-2-oxopentanoate <=> L-leucine zwitterion + H2O + NAD(+) | intracellular | 1.4.1.9 | Mflv_2940 | -
L-Leucine:2-oxoglutarate aminotransferase | 4-methyl-2-oxopentanoate + L-glutamate <=> L-leucine zwitterion + 2-oxoglutarate | intracellular | 2.6.1.42, 2.6.1.6, 2.6.1.67 | Mflv_2940 or MetaCyc_GHK8_2975_MONOMER | -
L-Valine:2-oxoglutarate aminotransferase | 3-methyl-2-oxobutanoate + L-glutamate <=> L-valine zwitterion + 2-oxoglutarate | intracellular | 2.6.1.42, 2.6.1.6 | Mflv_2940 or Mflv_0279 or MetaCyc_GHK8_2975_MONOMER | -
L-Isoleucine:2-oxoglutarate aminotransferase | 2-oxoglutarate + L-isoleucine zwitterion <=> (S)-3-methyl-2-oxovalerate + L-glutamate | intracellular | 2.6.1.42, 2.6.1.67 | Mflv_2940 or MetaCyc_GHK8_2975_MONOMER | -
(R)-2,3-Dihydroxy-3-methylpentanoate hydro-lyase | H2O + (S)-3-methyl-2-oxovalerate <=> (2R,3R)-2,3-dihydroxy-3-methylpentanoate | intracellular | 4.2.1.9 | Mflv_0486 or Mflv_5171 or MetaCyc_GHK8_487_MONOMER or MetaCyc_GHK8_5224_MONOMER | -
(R)-2,3-Dihydroxy-3-methylpentanoate:NADP+ oxidoreductase (isomerizing) | H(+) + (R)-3-hydroxy-3-methyl-2-oxopentanoate + NADPH <=> (2R,3R)-2,3-dihydroxy-3-methylpentanoate + NADP(+) | intracellular | 1.1.1.86 | Mflv_4237 | -
(R)-2,3-Dihydroxy-3-methylbutanoate:NADP+ oxidoreductase (isomerizing) | H(+) + 3-hydroxy-3-methyl-2-oxobutanoate + NADPH <=> NADP(+) + 2,3-dihydroxy-3-methylbutanoate | intracellular | 1.1.1.86 | Mflv_4237 | -
2,3-Dihydroxy-3-methylbutanoate hydro-lyase | 2,3-dihydroxy-3-methylbutanoate <=> H2O + 3-methyl-2-oxobutanoate | intracellular | 4.2.1.9 | Mflv_0486 or Mflv_5171 or MetaCyc_GHK8_487_MONOMER or MetaCyc_GHK8_5224_MONOMER | -
acetyl-CoA:3-methyl-2-oxobutanoate C-acetyltransferase (thioester-hydrolysing, carboxymethyl-forming) | H2O + acetyl-CoA(4-) + 3-methyl-2-oxobutanoate <=> H(+) + CoA + (2S)-2-isopropylmalate(2-) | intracellular | 2.3.3.13, 4.1.3.12 | Mflv_1293 or MetaCyc_GHK8_1303_MONOMER | -
L-Valine:pyruvate aminotransferase | 3-methyl-2-oxobutanoate + L-alanine zwitterion <=> L-valine zwitterion + pyruvate | intracellular | 2.6.1.66 | Mflv_0279 or Mflv_2940 | -
pyruvate:2-oxobutanoate acetaldehydetransferase (decarboxylating) | H(+) + 2-oxobutanoate + pyruvate <=> (S)-2-hydroxy-2-ethyl-3-oxobutanoate + CO(2) | intracellular | 2.2.1.6, 4.1.3.18 | Mflv_1545 or Mflv_4238 or Mflv_4239 or MetaCyc_GHK8_4286_MONOMER or MetaCyc_GHK8_4287_MONOMER | -
(S)-2-Aceto-2-hydroxybutanoate:NADP+ oxidoreductase (isomerizing) | (S)-2-hydroxy-2-ethyl-3-oxobutanoate <=> (R)-3-hydroxy-3-methyl-2-oxopentanoate | intracellular | 1.1.1.86, 5.4.99.3 | Mflv_4237 | -
pyruvate:pyruvate acetaldehydetransferase (decarboxylating) | H(+) + 2 pyruvate <=> CO(2) + 2-acetyllactate | intracellular | 2.2.1.6, 4.1.3.18 | Mflv_1545 or Mflv_4238 or Mflv_4239 or MetaCyc_GHK8_4286_MONOMER or MetaCyc_GHK8_4287_MONOMER | -
2-Acetolactate methylmutase | 3-hydroxy-3-methyl-2-oxobutanoate <=> 2-acetyllactate | intracellular | 1.1.1.86, 5.4.99.3 | Mflv_4237 | -
R01652 | H(+) + (2S)-2-isopropyl-3-oxosuccinate(2-) <=> CO(2) + 4-methyl-2-oxopentanoate | intracellular | 1.1.1.85 | Mflv_4233 | -
L-Valine:NAD+ oxidoreductase(deaminating) | H(+) + NADH(2-) + NH4(+) + 3-methyl-2-oxobutanoate <=> L-valine zwitterion + H2O + NAD(+) | intracellular | 1.4.1.23, 1.4.1.9 | Mflv_0279 or Mflv_2940 | -
L-Isoleucine:NAD+ oxidoreductase(deaminating) | H2O + L-isoleucine zwitterion + NAD(+) <=> H(+) + NADH(2-) + NH4(+) + (S)-3-methyl-2-oxovalerate | intracellular | 1.4.1.9 | Mflv_2940 | -
L-threonine ammonia-lyase (2-oxobutanoate-forming) | NH4(+) + 2-oxobutanoate <=> L-threonine zwitterion | intracellular | 4.3.1.19 | Mflv_3301 or Mflv_3634 or MetaCyc_GHK8_3676_MONOMER | -
(R)-2-Methylmalate hydro-lyase | H2O + citraconate(2-) <=> D-citramalate(2-) | intracellular | 4.2.1.35 | Mflv_4226 or Mflv_4227 | -

Genes: Mflv_3301, Mflv_3634, MetaCyc_GHK8_3676_MONOMER, Mflv_2940, Mflv_0279, MetaCyc_GHK8_2975_MONOMER, Mflv_4226, Mflv_4227, Mflv_4233, Mflv_4237, MetaCyc_GHK8_4272_MONOMER, MetaCyc_GHK8_4273_MONOMER, MetaCyc_GHK8_4281_MONOMER, Mflv_1293, MetaCyc_GHK8_1303_MONOMER, Mflv_0486, Mflv_5171, MetaCyc_GHK8_487_MONOMER, MetaCyc_GHK8_5224_MONOMER, Mflv_1545, Mflv_4238, Mflv_4239, MetaCyc_GHK8_4286_MONOMER, MetaCyc_GHK8_4287_MONOMER